One subsystem of SRR9275445.asm1 (Gibbons-Lab/2021_microbiome_course_data), a genome-scale metabolic model of an organism or community that the file does not name: 16 reactions and 15 genes.
The model file names no subsystems; reactions are grouped by the subsystem or pathway that their identifiers have in BiGG, VMH, KEGG or MetaCyc, so a group may be only a fragment of its pathway.

reaction | equation | compartment | EC | gene rule | PMID
4-(cytidine 5'-diphospho)-2-C-methyl-D-erythritol kinase | 4-(cytidine 5'-diphospho)-2-C-methyl-D-erythritol + ATP → 2-phospho-4-(cytidine 5'-diphospho)-2-C-methyl-D-erythritol + ADP + H+ | cytosol | - | k141_62_17 | -
Dephospho-CoA kinase | ATP + Dephospho-CoA → ADP + CoA + H+ | cytosol | - | k141_5_8 | -
ATP:GTP 3'-diphosphotransferase | ATP + GTP → AMP + Guanosine 3'-diphosphate 5'-triphosphate + H+ | cytosol | 2.7.6.5 | k141_11_20 or k141_11_54 | -
Hydroxymethylpyrimidine kinase (ATP) | 4-Amino-5-hydroxymethyl-2-methylpyrimidine + ATP → 4-Amino-2-methyl-5-phosphomethylpyrimidine + ADP + H+ | cytosol | - | k141_16_78 | -
Lipoate-ATP adenylate transferase | ATP + H+ + Lipoate → Lipoyl-AMP + Diphosphate | cytosol | - | k141_65_49 | -
NAD kinase | ATP + NAD+ → ADP + NADP+ + H+ | cytosol | - | k141_67_49 | -
Pyridoxal kinase | ATP + Pyridoxal → ADP + Pyridoxal 5'-phosphate + H+ | cytosol | - | k141_16_78 | -
Riboflavin kinase | ATP + Riboflavin C17H20N4O6 → ADP + FMN C17H19N4O9P + H+ | cytosol | - | k141_15_64 | -
FMN adenylyltransferase | ATP + FMN C17H19N4O9P + H+ → FAD + Diphosphate | cytosol | - | k141_15_64 | -
Staphyloferrin A Mediated Iron Acquisition | Fe2+ + Staphyloferrin A ⇌ Iron bound extracellular staphyloferrin A | extracellular space | - | k141_5_3 | -
Staphyloferrin B Mediated Iron Acquisition | Fe2+ + Staphyloferrin B ⇌ Iron bound extracellular staphyloferrin B | extracellular space | - | k141_5_3 | -
Hydrogen peroxide reductase (thioredoxin) | Hydrogen peroxide + Reduced thioredoxin → 2 H2O + Oxidized thioredoxin | cytosol | 1.11.1.15, 1.11.1.16 | k141_54_11 or k141_65_57 or k141_70_34 or (k141_65_57 and k141_70_34) | -
Thiazole phosphate synthesis | ATP + L-Cysteine + 1-deoxy-D-xylulose 5-phosphate + L-Tyrosine → 4-Hydroxy-benzyl alcohol + 4-Methyl-5-(2-phosphoethyl)-thiazole + L-Alanine + AMP + CO2 + H2O + Diphosphate + H+ | cytosol | - | k141_42_96 | -
Glycine-cleavage complex | GcvH N6-(lipoyl)lysine + Glycine + H+ → CO2 + S-Aminomethyldihydrolipoylprotein (gcvH) | cytosol | - | k141_65_53 | -
Glycine cleavage complex | S-Aminomethyldihydrolipoylprotein (gcvH) + 5,6,7,8-Tetrahydrofolate → Dihydrolipolprotein (gcvH) + 5,10-Methylenetetrahydrofolate + Ammonium | cytosol | - | k141_65_53 | -
Glycine-cleavage complex | Dihydrolipolprotein (gcvH) + NAD+ ⇌ GcvH N6-(lipoyl)lysine + H+ + NADH | cytosol | - | k141_65_53 and k141_67_81 | -

Subsystem: Cofactor and Prosthetic Group Metabolism